Lysine metabolism in an organism or community that the file does not name
Subsystem of SRR9275517.asm1 (Gibbons-Lab/2021_microbiome_course_data), a genome-scale metabolic model of an organism or community that the file does not name. It holds 5 reactions and 3 genes.
The model file names no subsystems; reactions are grouped by the subsystem or pathway that their identifiers have in BiGG, VMH, KEGG or MetaCyc, so a group may be only a fragment of its pathway.

1. L-aminoadipate-semialdehyde dehydrogenase (NADH) (AASAD3), EC 1.2.1.31
   L 2 Aminoadipate 6 semialdehyde + H2O + Nicotinamide adenine dinucleotide → L 2 Aminoadipate + 2 H+ + Nicotinamide adenine dinucleotide - reduced  (cytosol)
   Rhea 12308, 12309; KEGG R03102; MetaNetX MNXR95158

2. 2 aminoadipate transaminase (AATA), EC 2.6.1.39
   2 Oxoadipate + L-Glutamate ⇌ L 2 Aminoadipate + 2-Oxoglutarate  (cytosol)
   Genes: k141_24_181 or k141_26_56
   Rhea 12601, 12602; KEGG R01939; MetaNetX MNXR95160

3. Glutaryl-CoA synthetase (GLCOAS), EC 6.2.1.6
   ATP + Coenzyme A + Glutarate → ADP + Glutaryl-CoA mitochondria + Phosphate  (cytosol)
   Genes: k141_38_20
   Rhea 14169, 14170; KEGG R02402; MetaNetX MNXR100212

4. Glutaryl CoAdihydrolipoamide S succinyltransferase (GLCOASYNT), EC 2.3.1.61
   S-Glutaryldihydrolipoamide + Coenzyme A ⇌ Dihydrolipoamide + Glutaryl-CoA mitochondria  (cytosol)
   MetaNetX MNXR100213

5. 2 Oxoadipatelipoamde 2 oxidoreductase decarboxylating and acceptor succinylating (OXOADLR), EC 1.2.4.2
   2 Oxoadipate + H+ + Lipoamide → S-Glutaryldihydrolipoamide + CO2  (cytosol)
   MetaNetX MNXR102246

Genes: k141_24_181, k141_26_56, k141_38_20